# Cardiolipin Biosynthesis CL(14:1(9Z)/16:0/18:1(9Z)/20:1(11Z)) (SMP0097250, PW098273)

Organism: Drosophila melanogaster
Category: Metabolite Pathway / Metabolic

## Steps
1. NADH + Dihydroxyacetone phosphate + Hydrogen Ion => NAD + Glycerol 3-phosphate; catalyst: Glycerol-3-phosphate dehydrogenase [NAD(+)], cytoplasmic (Gpdh)
2. Myristoleoyl-CoA + Glycerol 3-phosphate => Coenzyme A + LPA(14:1(9Z)/0:0); catalyst: BcDNA.GH07066 (mino)
3. Palmityl-CoA + LPA(14:1(9Z)/0:0) => Coenzyme A + PA(14:1(9Z)/16:0); catalyst: 1-acyl-sn-glycerol-3-phosphate acyltransferase (Agpat1)
4. Transport: PA(14:1(9Z)/16:0) [Mitochondrial Outer Membrane] => PA(14:1(9Z)/16:0) [Mitochondrial Inner Membrane]
5. Cytidine triphosphate + PA(14:1(9Z)/16:0) => Pyrophosphate + CDP-DG(14:1(9Z)/16:0); catalyst: Phosphatidate cytidylyltransferase (CdsA-RA); EC 2.7.7.41
6. CDP-DG(14:1(9Z)/16:0) + Glycerol 3-phosphate => Cytidine monophosphate + PGP(14:1(9Z)/16:0); catalyst: CDP-diacylglycerol--glycerol-3-phosphate 3-phosphatidyltransferase (PL D); EC 2.7.8.5
7. Water + PGP(14:1(9Z)/16:0) => PG(14:1(9Z)/16:0) + Phosphate; catalyst: Phosphatidylglycerophosphatase and protein-tyrosine phosphatase 1 (PTPMT1)
8. CDP-DG(18:1(9Z)/20:1(11Z)) + PG(14:1(9Z)/16:0) => Cytidine monophosphate + CL(14:1(9Z)/16:0/18:1(9Z)/20:1(11Z)); catalyst: Probable cardiolipin synthase (CMP-forming) (CLS)

## Linked pathways
Glycolysis via Dihydroxyacetone phosphate

## Proteins
Phosphatidate cytidylyltransferase (CdsA-RA, B6IDT4); BcDNA.GH07066 (mino, Q9Y137); 1-acyl-sn-glycerol-3-phosphate acyltransferase (Agpat1, Q9VYJ4); Glycerol-3-phosphate dehydrogenase [NAD(+)], cytoplasmic (Gpdh, Q9VML0); CDP-diacylglycerol--glycerol-3-phosphate 3-phosphatidyltransferase (PL D, Q9VE36); Phosphatidylglycerophosphatase and protein-tyrosine phosphatase 1 (PTPMT1, Q9VCI6); Probable cardiolipin synthase (CMP-forming) (CLS, Q9VBN4)

## Metabolites
CDP-DG(14:1(9Z)/16:0); CDP-DG(18:1(9Z)/20:1(11Z)); CL(14:1(9Z)/16:0/18:1(9Z)/20:1(11Z)); Coenzyme A; Cytidine monophosphate; Cytidine triphosphate; Dihydroxyacetone phosphate; Glycerol 3-phosphate; Hydrogen Ion; LPA(14:1(9Z)/0:0); Myristoleoyl-CoA; NAD; NADH; PA(14:1(9Z)/16:0); PG(14:1(9Z)/16:0); PGP(14:1(9Z)/16:0); Palmityl-CoA; Phosphate; Pyrophosphate; Water

## Description
Cardiolipin (CL) is an important component of the inner mitochondrial membrane where it constitutes about 20% of the total lipid composition. It is essential for the optimal function of numerous enzymes that are involved in mitochondrial energy metabolism (Wikipedia). Cardiolipin biosynthesis occurs mainly in the mitochondria, but there also exists an alternative synthesis route for CDP-diacylglycerol that takes place in the endoplasmic reticulum. This second route may supplement this pathway. All membrane-localized enzymes are coloured dark green in the image. First, dihydroxyacetone phosphate (or glycerone phosphate) from glycolysis is used by the cytosolic enzyme glycerol-3-phosphate dehydrogenase [NAD(+)] to synthesize sn-glycerol 3-phosphate. Second, the mitochondrial outer membrane enzyme glycerol-3-phosphate acyltransferase esterifies an acyl-group to the sn-1 position of sn-glycerol 3-phosphate to form 1-acyl-sn-glycerol 3-phosphate (lysophosphatidic acid or LPA). Third, the enzyme 1-acyl-sn-glycerol-3-phosphate acyltransferase converts LPA into phosphatidic acid (PA or 1,2-diacyl-sn-glycerol 3-phosphate) by esterifying an acyl-group to the sn-2 position of the glycerol backbone. PA is then transferred to the inner mitochondrial membrane to continue cardiolipin synthesis. Fourth, magnesium-dependent phosphatidate cytidylyltransferase catalyzes the conversion of PA into CDP-diacylglycerol. Fifth, CDP-diacylglycerol--glycerol-3-phosphate 3-phosphatidyltransferase synthesizes phosphatidylglycerophosphate (PGP). Sixth, phosphatidylglycerophosphatase and protein-tyrosine phosphatase dephosphorylates PGP to form phosphatidylglycerol (PG). Last, cardiolipin synthase catalyzes the synthesis of cardiolipin by transferring a phosphatidyl group from a second CDP-diacylglycerol to PG. It requires a divalent metal cation cofactor.

## References
PMID 21676256, PMID 22409430, PMID 21985965, PMID 10731132, PMID 12537568, PMID 12537572